One subsystem of Path2Models BMID000000140551, a genome-scale metabolic model of Thermus scotoductus (strain ATCC 700910 / SA-01): 47 reactions and 67 genes.
The model assigns no subsystems; reactions are grouped by the KEGG pathway of their KEGG reaction, so a group may be only a fragment of its pathway. Arrows are two-way because the pipeline did not curate directions.

reaction | equation | compartment | EC | gene rule | PMID
2-(Nomega-L-arginino)succinate arginine-lyase (fumarate-forming) | L-argininium(1+) + fumarate(2-) <-> (N(omega)-L-arginino)succinate(1-) | intracellular | 4.3.2.1 | TSC_c02750 or TSC_c09570 or MetaCyc_GCD4_275_MONOMER or MetaCyc_GCD4_956_MONOMER | -
L-Citrulline:L-aspartate ligase (AMP-forming) | H(+) + diphosphate(3-) + AMP + (N(omega)-L-arginino)succinate(1-) <-> L-citrulline zwitterion + ATP + L-aspartate(1-) | intracellular | 6.3.4.5 | TSC_c02740 or MetaCyc_GCD4_274_MONOMER | -
Carbamoyl-phosphate:L-ornithine carbamoyltransferase | H(+) + L-citrulline zwitterion + phosphate <-> L-ornithinium(1+) + carbamoyl phosphate(2-) | intracellular | 2.1.3.3 | TSC_c15350 or MetaCyc_GCD4_1532_MONOMER | -
L-Arginine amidinohydrolase | H2O + L-argininium(1+) <-> L-ornithinium(1+) + urea | intracellular | 3.5.3.1 | TSC_c05900 or MetaCyc_GCD4_590_MONOMER | -
N2-Acetyl-L-ornithine:L-glutamate N-acetyltransferase | L-ornithinium(1+) + N-acetyl-L-glutamate(2-) <-> N(2)-acetyl-L-ornithine zwitterion + L-glutamate | intracellular | 2.3.1.35 | TSC_c15320 or MetaCyc_GCD4_1529_MONOMER | -
N2-Acetyl-L-ornithine:2-oxoglutarate aminotransferase | 2-oxoglutarate + N(2)-acetyl-L-ornithine zwitterion <-> 2-acetamido-5-oxopentanoate + L-glutamate | intracellular | 2.6.1.11 | TSC_c03550 or MetaCyc_GCD4_355_MONOMER | -
N-acetyl-L-glutamate-5-semialdehyde:NADP+ 5-oxidoreductase (phosphrylating) | H(+) + N-acetyl-L-gamma-glutamyl phosphate(3-) + NADPH <-> 2-acetamido-5-oxopentanoate + NADP(+) + phosphate | intracellular | 1.2.1.38 | TSC_c01930 or TSC_c15330 or MetaCyc_GCD4_193_MONOMER or MetaCyc_GCD4_1530_MONOMER | -
L-Glutamate:NADP+ oxidoreductase (deaminating) | H2O + NADP(+) + L-glutamate <-> H(+) + NH4(+) + 2-oxoglutarate + NADPH | intracellular | 1.4.1.13, 1.4.1.2, 1.4.1.3, 1.4.1.4 | TSC_c22050 or TSC_c22060 or TSC_c20490 or TSC_c24520 or MetaCyc_GCD4_2202_MONOMER or MetaCyc_GCD4_2203_MONOMER or MetaCyc_GCD4_2046_MONOMER | -
L-glutamate:NAD+ oxidoreductase (deaminating) | H2O + NAD(+) + L-glutamate <-> H(+) + NADH(2-) + NH4(+) + 2-oxoglutarate | intracellular | 1.4.1.2, 1.4.1.3, 1.4.1.4 | TSC_c22050 or TSC_c22060 or TSC_c20490 or TSC_c24520 | -
L-erythro-4-hydroxyglutamate:2-oxoglutarate aminotransferase | 2-oxoglutarate + 4-hydroxy-L-glutamate(1-) <-> L-glutamate + D-4-hydroxy-2-oxoglutarate | intracellular | 2.6.1.1, 2.6.1.23 | TSC_c24520 | -
D-Aspartate:2-oxoglutarate aminotransferase | 4-hydroxy-L-glutamate(1-) + oxaloacetate <-> D-4-hydroxy-2-oxoglutarate + D-aspartate(1-) | intracellular | 2.6.1.21 | TSC_c24520 | -
L-Glutamate:ammonia ligase (ADP-forming) | H(+) + L-glutamine zwitterion + ADP + phosphate <-> NH4(+) + ATP + L-glutamate | intracellular | 6.3.1.2 | TSC_c05100 or MetaCyc_GCD4_510_MONOMER | -
(S)-1-pyrroline-5-carboxylate:NAD+ oxidoreductase | 2 H2O + (S)-1-pyrroline-5-carboxylate + NAD(+) <-> H(+) + NADH(2-) + L-glutamate | intracellular | 1.5.1.-, 1.5.1.12 | TSC_c22660 | -
(S)-1-pyrroline-5-carboxylate:NADP+ oxidoreductase | 2 H2O + (S)-1-pyrroline-5-carboxylate + NADP(+) <-> H(+) + NADPH + L-glutamate | intracellular | 1.5.1.12 | TSC_c22660 or MetaCyc_GCD4_2264_MONOMER or MetaCyc_GCD4_2263_MONOMER | -
acetyl-CoA:L-glutamate N-acetyltransferase | H(+) + CoA + N-acetyl-L-glutamate(2-) <-> acetyl-CoA(4-) + L-glutamate | intracellular | 2.1.4.1, 2.3.1.1 | TSC_c02760 or TSC_c15320 or MetaCyc_GCD4_1529_MONOMER | -
L-Glutamate 5-semialdehyde:NAD+ oxidoreductase | H2O + L-glutamic 5-semialdehyde zwitterion + NAD(+) <-> 2 H(+) + NADH(2-) + L-glutamate | intracellular | 1.5.1.12 | TSC_c22660 | -
ATP:L-glutamate 5-phosphotransferase | ATP + L-glutamate <-> L-gamma-glutamyl phosphate(2-) + ADP | intracellular | 2.7.2.11 | TSC_c24720 or MetaCyc_GCD4_2469_MONOMER | -
L-glutamate-5-semialdehyde:NADP+ 5-oxidoreductase (phosphorylating) | H(+) + L-gamma-glutamyl phosphate(2-) + NADPH <-> L-glutamic 5-semialdehyde zwitterion + NADP(+) + phosphate | intracellular | 1.2.1.41 | TSC_c24710 or MetaCyc_GCD4_2468_MONOMER | -
L-Ornithine:2-oxo-acid aminotransferase | L-ornithinium(1+) + 2-oxoglutarate <-> L-glutamic 5-semialdehyde zwitterion + L-glutamate | intracellular | 2.6.1.13 | MetaCyc_GCD4_355_MONOMER | -
R03314 | H(+) + H2O + (S)-1-pyrroline-5-carboxylate <-> L-glutamic 5-semialdehyde zwitterion | intracellular | - | - | -
putrescine:2-oxoglutarate aminotransferase | putrescine + 2-oxoglutarate <-> 4-ammoniobutanal + L-glutamate | intracellular | 2.6.1.29, 2.6.1.82 | TSC_c09430 or MetaCyc_GCD4_942_MONOMER | -
4-aminobutanal:NAD+ 1-oxidoreductase | H2O + 4-ammoniobutanal + NAD(+) <-> 2 H(+) + NADH(2-) + 4-aminobutanoate | intracellular | 1.2.1.-, 1.2.1.19, 1.2.1.3 | TSC_c12850 or MetaCyc_GCD4_1670_MONOMER | -
4-(Glutamylamino)butanoate amidohydrolase | 4-(L-gamma-glutamylamino)butanoate + H2O <-> 4-aminobutanoate + L-glutamate | intracellular | 3.5.1.94 | MetaCyc_GCD4_1093_MONOMER | -
L-Glutamine amidohydrolase | H2O + L-glutamine zwitterion <-> NH4(+) + L-glutamate | intracellular | 1.4.1.13, 1.4.7.1, 3.5.1.2, 3.5.1.38, 4.3.3.6, 6.3.5.4, 6.3.5.5 | TSC_c05100 or MetaCyc_GCD4_2046_MONOMER or MetaCyc_GCD4_279_MONOMER or MetaCyc_GCD4_1407_MONOMER | -
L-ornithine ammonia-lyase (cyclizing; L-proline-forming) | L-ornithinium(1+) <-> L-proline + NH4(+) | intracellular | 4.3.1.12 | TSC_c14850 or MetaCyc_GCD4_1482_MONOMER | -
urea-1-carboxylate amidohydrolase | 3 H(+) + urea-1-carboxylate + H2O <-> 2 CO(2) + 2 NH4(+) | intracellular | 3.5.1.54 | MetaCyc_GCD4_1269_MONOMER | -
S-adenosyl-L-methionine carboxy-lyase [(5-deoxy-5-adenosyl)(3-aminopropyl)methylsulfonium-forming] | H(+) + S-adenosyl-L-methionine <-> CO(2) + S-adenosylmethioninaminium | intracellular | 4.1.1.50 | TSC_c18090 or TSC_c19010 or MetaCyc_GCD4_1806_MONOMER or MetaCyc_GCD4_1898_MONOMER | -
S-adenosylmethioninamine:putrescine 3-aminopropyltransferase | H(+) + spermidine(3+) + 5'-S-methyl-5'-thioadenosine <-> putrescine + S-adenosylmethioninaminium | intracellular | 2.5.1.16 | TSC_c18100 or MetaCyc_GCD4_1807_MONOMER | -
S-adenosylmethioninamine:spermidine 3-aminopropyltransferase | H(+) + 5'-S-methyl-5'-thioadenosine + spermine(4+) <-> spermidine(3+) + S-adenosylmethioninaminium | intracellular | 2.5.1.16, 2.5.1.22 | TSC_c18100 | -
Agmatine amidinohydrolase | H2O + agmatinium(2+) <-> urea + putrescine | intracellular | 3.5.3.11 | TSC_c09730 or MetaCyc_GCD4_972_MONOMER | -
L-arginine carboxy-lyase (agmatine-forming) | H(+) + L-argininium(1+) <-> CO(2) + agmatinium(2+) | intracellular | 4.1.1.19 | TSC_c23290 or MetaCyc_GCD4_2326_MONOMER | -
ATP:carbamate phosphotransferase | 2 H(+) + carbamoyl phosphate(2-) + ADP <-> CO(2) + NH4(+) + ATP | intracellular | 2.7.2.2 | - | -
4-Guanidinobutanamide amidohydrolase | H2O + 4-guanidiniumylbutanamide(1+) <-> 4-guanidinobutanoic acid zwitterion + NH4(+) | intracellular | 3.5.1.4 | MetaCyc_GCD4_130_MONOMER | -
L-Proline:NAD+ 5-oxidoreductase | H(+) + H(+) + NADH(2-) + (S)-1-pyrroline-5-carboxylate <-> L-proline + NAD(+) | intracellular | 1.5.1.2, 1.5.99.8 | TSC_c17040 or TSC_c22670 | -
trans-4-Hydroxy-L-proline:NAD+ 5-oxidoreductase | H(+) + H(+) + NADH(2-) + 1-pyrroline-3-hydroxy-5-carboxylate <-> NAD(+) + trans-4-hydroxy-L-proline zwitterion | intracellular | 1.5.1.12, 1.5.1.2 | TSC_c17040 | -
trans-4-Hydroxy-L-proline:NADP+ 5-oxidoreductase | H(+) + H(+) + NADPH + 1-pyrroline-3-hydroxy-5-carboxylate <-> NADP(+) + trans-4-hydroxy-L-proline zwitterion | intracellular | 1.5.1.12, 1.5.1.2 | TSC_c17040 | -
trans-4-Hydroxy-L-proline:(acceptor) oxidoreductase | H(+) + FADH2 + 1-pyrroline-3-hydroxy-5-carboxylate <-> trans-4-hydroxy-L-proline zwitterion + FAD | intracellular | 1.5.-.-, 1.5.1.12, 1.5.99.8 | TSC_c17040 | -
L-Proline:NADP+ 5-oxidoreductase | 2 H(+) + (S)-1-pyrroline-5-carboxylate + NADPH <-> L-proline + NADP(+) | intracellular | 1.5.1.2 | TSC_c17040 or TSC_c22670 or MetaCyc_GCD4_1701_MONOMER | -
L-1-Pyrroline-3-hydroxy-5-carboxylate:NADP+ oxidoreductase | 2 H2O + NADP(+) + 1-pyrroline-3-hydroxy-5-carboxylate <-> H(+) + 4-hydroxy-L-glutamate(1-) + NADPH | intracellular | 1.5.1.12 | TSC_c22660 | -
L-1-Pyrroline-3-hydroxy-5-carboxylate:NAD+ oxidoreductase | 2 H2O + NAD(+) + 1-pyrroline-3-hydroxy-5-carboxylate <-> H(+) + NADH(2-) + 4-hydroxy-L-glutamate(1-) | intracellular | 1.5.1.-, 1.5.1.12 | TSC_c22660 or MetaCyc_GCD4_2264_MONOMER or MetaCyc_GCD4_2263_MONOMER | -
L-erythro-4-Hydroxyglutamate:NAD+ oxidoreductase | H2O + L-4-hydroxyglutamate semialdehyde + NAD(+) <-> 2 H(+) + NADH(2-) + 4-hydroxy-L-glutamate(1-) | intracellular | 1.5.1.12, 1.5.99.8 | TSC_c22660 or TSC_c22670 | -
N4-Acetylaminobutanal:NAD+ oxidoreductase | 2 H(+) + NADH(2-) + 4-acetamidobutanoate <-> 4-acetamidobutanal + H2O + NAD(+) | intracellular | 1.2.1.3 | MetaCyc_GCD4_1159_MONOMER or MetaCyc_GCD4_1336_MONOMER or MetaCyc_GCD4_1670_MONOMER | -
L-proline:(acceptor) oxidoreductase | H(+) + AH2 + (S)-1-pyrroline-5-carboxylate <-> L-proline + an oxidized electron acceptor | intracellular | 1.5.99.8 | TSC_c22670 or TSC_c17040 or MetaCyc_GCD4_2264_MONOMER | -
R00135 | H2O + a peptide <-> L-proline + a peptide | intracellular | 3.4.11.5 | TSC_c04270 | -
N2-Acetyl-L-ornithine amidohydrolase | H2O + N(2)-acetyl-L-ornithine zwitterion <-> L-ornithinium(1+) + acetate | intracellular | 3.5.1.14, 3.5.1.16 | TSC_c15320 or MetaCyc_GCD4_1071_MONOMER | -
N-acetyl-L-citrulline amidohydrolase | H2O + N-acetyl-L-citrullinate <-> L-citrulline zwitterion + acetate | intracellular | 3.5.1.16, 3.5.1.- | MetaCyc_GCD4_1071_MONOMER | -
ATP:N-acetyl-L-glutamate 5-phosphotransferase | ATP + N-acetyl-L-glutamate(2-) <-> N-acetyl-L-gamma-glutamyl phosphate(3-) + ADP | intracellular | 2.7.2.8 | TSC_c00670 or TSC_c01940 or MetaCyc_GCD4_67_MONOMER or MetaCyc_GCD4_194_MONOMER | -

Genes: TSC_c02740, MetaCyc_GCD4_274_MONOMER, TSC_c02750, TSC_c09570, MetaCyc_GCD4_275_MONOMER, MetaCyc_GCD4_956_MONOMER, TSC_c22050, TSC_c22060, TSC_c20490, TSC_c24520, MetaCyc_GCD4_2202_MONOMER, MetaCyc_GCD4_2203_MONOMER, MetaCyc_GCD4_2046_MONOMER, TSC_c05100, MetaCyc_GCD4_510_MONOMER, TSC_c22660, MetaCyc_GCD4_2264_MONOMER, MetaCyc_GCD4_2263_MONOMER, TSC_c18100, MetaCyc_GCD4_1807_MONOMER, TSC_c18090, TSC_c19010, MetaCyc_GCD4_1806_MONOMER, MetaCyc_GCD4_1898_MONOMER, TSC_c15350, MetaCyc_GCD4_1532_MONOMER, TSC_c05900, MetaCyc_GCD4_590_MONOMER, TSC_c02760, TSC_c15320, MetaCyc_GCD4_1529_MONOMER, TSC_c00670, TSC_c01940, MetaCyc_GCD4_67_MONOMER, MetaCyc_GCD4_194_MONOMER, TSC_c01930, TSC_c15330, MetaCyc_GCD4_193_MONOMER, MetaCyc_GCD4_1530_MONOMER, TSC_c03550, MetaCyc_GCD4_355_MONOMER, TSC_c17040, TSC_c22670, MetaCyc_GCD4_1701_MONOMER, TSC_c04270, TSC_c23290, MetaCyc_GCD4_2326_MONOMER, TSC_c09730, MetaCyc_GCD4_972_MONOMER, TSC_c24720, MetaCyc_GCD4_2469_MONOMER, TSC_c24710, MetaCyc_GCD4_2468_MONOMER, TSC_c09430, MetaCyc_GCD4_942_MONOMER, TSC_c12850, MetaCyc_GCD4_1670_MONOMER, TSC_c14850, MetaCyc_GCD4_1482_MONOMER, MetaCyc_GCD4_279_MONOMER, MetaCyc_GCD4_1407_MONOMER, MetaCyc_GCD4_1071_MONOMER, MetaCyc_GCD4_1269_MONOMER, MetaCyc_GCD4_1093_MONOMER, MetaCyc_GCD4_1159_MONOMER, MetaCyc_GCD4_1336_MONOMER, MetaCyc_GCD4_130_MONOMER

Subsystem: Arginine and proline metabolism